A KEGG organism pathway
Organism: Asaia platycodi JCM 25414
Derived from the reference map by orthology, which does not show that the pathway is active here.
Only part of this genome's gene assignments is listed here.

[Reactions]
L-Glutamate => L-Glutamyl-tRNA(Glu). tRNA(Glu) + L-Glutamate + ATP <=> L-Glutamyl-tRNA(Glu) + Diphosphate + AMP (R05578, EC 6.1.1.17). Catalysed by glutamyl-tRNA synthetase: gltX_1 (JCM25414A_05300).
Malonyl-[acp] methyl ester => 3-Ketoglutaryl-[acp] methyl ester. Malonyl-[acp] methyl ester + Malonyl-[acyl-carrier protein] <=> 3-Ketoglutaryl-[acp] methyl ester + CO2 + Acyl-carrier protein (R10115, EC 2.3.1.179). Catalysed by 3-oxoacyl-[acyl-carrier-protein] synthase II: fabF (JCM25414A_17950).
Glutaryl-[acp] methyl ester => 3-Ketopimeloyl-[acp] methyl ester. Glutaryl-[acp] methyl ester + Malonyl-[acyl-carrier protein] <=> 3-Ketopimeloyl-[acp] methyl ester + CO2 + Acyl-carrier protein (R10119, EC 2.3.1.179). Catalysed by 3-oxoacyl-[acyl-carrier-protein] synthase II: fabF.
GTP => 2,5-Diamino-6-(5-phospho-D-ribosylamino)pyrimidin-4(3H)-one. GTP + 4 H2O <=> Formate + 2,5-Diamino-6-(5-phospho-D-ribosylamino)pyrimidin-4(3H)-one + 2 Orthophosphate (R00425, EC 3.5.4.25). Catalysed by 3,4-dihydroxy 2-butanone 4-phosphate synthase / GTP cyclohydrolase II: ribB (JCM25414A_13210).
D-Ribulose 5-phosphate => L-3,4-Dihydroxybutan-2-one 4-phosphate. D-Ribulose 5-phosphate <=> L-3,4-Dihydroxybutan-2-one 4-phosphate + Formate (R07281, EC 4.1.99.12). Catalysed by 3,4-dihydroxy 2-butanone 4-phosphate synthase / GTP cyclohydrolase II: ribB.
O-Phospho-4-hydroxy-L-threonine => 2-Amino-3-oxo-4-phosphonooxybutyrate. O-Phospho-4-hydroxy-L-threonine + NAD+ <=> 2-Amino-3-oxo-4-phosphonooxybutyrate + NADH + H+ (R05681, EC 1.1.1.262). Catalysed by 4-hydroxythreonine-4-phosphate dehydrogenase: pdxA (JCM25414A_06540).
2-Amino-3-oxo-4-phosphonooxybutyrate => 3-Amino-2-oxopropyl phosphate. 2-Amino-3-oxo-4-phosphonooxybutyrate <=> 3-Amino-2-oxopropyl phosphate + CO2 (R07406, EC 1.1.1.262). Catalysed by 4-hydroxythreonine-4-phosphate dehydrogenase: pdxA.
Carbamoyl phosphate => N-Carbamoyl-L-aspartate. Carbamoyl phosphate + L-Aspartate <=> Orthophosphate + N-Carbamoyl-L-aspartate (R01397, EC 2.1.3.2). Catalysed by aspartate carbamoyltransferase catalytic subunit: JCM25414A_05310.
L-Methionine => S-Adenosyl-L-methionine. Orthophosphate + Diphosphate + S-Adenosyl-L-methionine <=> ATP + L-Methionine + H2O (R00177, EC 2.5.1.6). Catalysed by S-adenosylmethionine synthetase: metK (JCM25414A_08520).

This pathway is Biosynthesis of cofactors - Asaia platycodi JCM 25414.
KEGG pathway aply01240
Class: Pathway map
